AGORA2 Salmonella enterica subsp enterica serovar Mississippi str 2010K 1406: Methionine and cysteine metabolism
Organism: Salmonella enterica subsp enterica serovar Mississippi str 2010K 1406
29 reactions and 37 genes.

1. Methyltransferase (5MTHCYST), EC 2.1.1.-
   5 Methyltetrahydropteroyltri L glutamate + S-Adenosyl-L-homocysteine + proton ⇌ S-Adenosyl-L-methionine + Tetrahydropteroyltri L glutamate  (cytosol)
   Genes: WP_000154181.1 or B389_RS0122890

2. S-adenosyl-L-methionine:S-adenosyl-L-methionine 3-amino-3-carboxypropyltransferase (AMTH3A3CPT)
   3 S-Adenosyl-L-methionine ⇌ 3 5-Methylthioadenosine + 4 proton + Nicotianamine  (cytosol)
   Genes: WP_001537831.1 or B389_RS0102085

3. Adenosylhomocysteinase (AHC), EC 3.3.1.1
   S-Adenosyl-L-homocysteine + Water ⇌ Adenosine + L-homocysteine  (cytosol)
   Genes: WP_001007166.1

4. Cystathionine Beta-Synthase (CYSTS), EC 4.2.1.22
   L-homocysteine + L-serine → L-cystathionine + Water  (cytosol)
   Genes: 1212561.4.409_5.peg or 1212561.4.419_7.peg

5. cystathionine b-lyase (CYSTL), EC 4.4.1.8
   L-cystathionine + Water → L-homocysteine + Ammonium + Pyruvate  (cytosol)
   Genes: B389_RS0114120 or WP_000130268.1

6. Methionine Synthase (METS), EC 2.1.1.13
   5-Methyltetrahydrofolate + L-homocysteine → proton + L-methionine + 5,6,7,8-Tetrahydrofolate  (cytosol)
   Genes: 1212561.4.4454.peg

7. Methionine Adenosyltransferase (METAT), EC 2.5.1.6
   ATP + Water + L-methionine → S-Adenosyl-L-methionine + hydrogenphosphate + Diphosphate  (cytosol)
   Genes: B389_RS0110325

8. methionine g lyase (METGL), EC 4.4.1.11
   Water + L-methionine → 2-Oxobutanoate + Methanethiol + Ammonium  (cytosol)
   Genes: B389_RS0104540

9. O-succinylhomoserine lyase (elimination), reversible (SHSL4r), EC 4.2.99.9
   Water + O-Succinyl-L-homoserine ⇌ 2-Oxobutanoate + proton + Ammonium + Succinate  (cytosol)
   Genes: WP_000197212.1 or B389_RS0110500 or B389_RS0118155

10. O-succinylhomoserine lyase reversible (SHSL1r), EC 4.2.99.9
   L-cysteine + O-Succinyl-L-homoserine ⇌ L-cystathionine + proton + Succinate  (cytosol)
   Genes: B389_RS0118155 or B389_RS0110500 or WP_000197212.1

11. L-methionine methanethiol-lyase (METML)
   L-methionine ⇌ 2-Aminobut-2-enoate + Methanethiol  (cytosol)
   Genes: B389_RS0104540

12. L-methionine-S-oxide reductase, reversible (METSOXR1r), EC 1.8.4.13, 1.8.4.14
   L-Methionine Sulfoxide + Reduced thioredoxin ⇌ Water + L-methionine + Oxidized thioredoxin  (cytosol)
   Genes: B389_RS0100365

13. cysteine synthase (Thiosulfate) (CYSS3r), EC 2.5.1.47
   O-Acetyl-L-serine + Reduced thioredoxin + thiosulfate(2-) ⇌ Acetate + L-cysteine + proton + Sulfite + Oxidized thioredoxin  (cytosol)
   Genes: WP_001537831.1 or B389_RS0102085

14. Cysteine Desulfhydrase (CYSDS), EC 4.4.1.1
   L-cysteine + Water → Hydrogen sulfide + Ammonium + Pyruvate  (cytosol)
   Genes: B389_RS0114120 or WP_000130268.1

15. cysteine synthase (CYSS), EC 2.5.1.47
   O-Acetyl-L-serine + Hydrogen sulfide → Acetate + L-cysteine + proton  (cytosol)
   Genes: 1212561.4.409_5.peg or 1212561.4.419_7.peg

16. Cysteine Transaminase (CYSTA), EC 2.6.1.1, 2.6.1.3
   2-Oxoglutarate + L-cysteine ⇌ L-glutamate + 3-mercaptopyruvate  (cytosol)
   Genes: WP_000612080.1

17. 2-keto-4-methylthiobutyrate transamination (UNK3), EC 2.6.1.5, 2.6.1.57
   2-keto-4-methylthiobutyrate + L-glutamate → 2-Oxoglutarate + L-methionine  (cytosol)
   Genes: B389_RS0113365

18. 3-Mercaptopyruvate:Cyanide Sulfurtransferase (HMR_6515), EC 2.8.1.2
   3-mercaptopyruvate + Sulfite → Pyruvate + thiosulfate(2-)  (cytosol)
   Genes: WP_000090724.1 or B389_RS0121300

19. 3-sulfolactate bisulfite-lyase (SLBSL)
   3-Sulfolactate ⇌ proton + Pyruvate + Sulfite  (cytosol)
   Genes: B389_RS0116910 or WP_001237787.1

20. 3-Mercaptolactate:NAD+ Oxidoreductase (MCLOR), EC 1.1.1.27
   3-Mercaptolactate + Nicotinamide adenine dinucleotide ⇌ proton + 3-mercaptopyruvate + Nicotinamide adenine dinucleotide - reduced  (cytosol)
   Genes: B389_RS0118685

21. 3-Mercaptopyruvate Sulfurtransferase (MCPST), EC 2.8.1.2
   hydrogen cyanide + 3-mercaptopyruvate → proton + Pyruvate + thiocyanate  (cytosol)
   Genes: B389_RS0121300 or WP_000090724.1

22. O-Acetyl-L-homoserine succinate-lyase (adding cysteine) (METB1), EC 2.5.1.48
   O-Acetyl-L-homoserine + L-cysteine → Acetate + L-cystathionine + proton  (cytosol)
   Genes: 1212561.4.3723.peg

23. 5 methyltetrahydropteroyltriglutamate homocysteine S methyltransferase (MTHPTGHM), EC 2.1.1.14
   5 Methyltetrahydropteroyltri L glutamate + L-homocysteine → L-methionine + Tetrahydropteroyltri L glutamate  (cytosol)
   Genes: 1212561.4.4650_18.peg

24. S-adenosylhomocysteine nucleosidase reversible (AHCYSNS_r), EC 3.2.2.9
   S-Adenosyl-L-homocysteine + Water ⇌ Adenine + S-Ribosyl-L-homocysteine  (cytosol)
   Genes: B389_RS0102720 and B389_RS0102720

25. S-ribosylhomocysteine cleavage enzyme (RHCCE), EC 4.4.1.21
   S-Ribosyl-L-homocysteine → 4,5-dihydroxy-2,3-pentanedione + L-homocysteine  (cytosol)
   Genes: B389_RS0103255 or WP_001130194.1

26. homoserine O-succinyltransferase (HSST), EC 2.3.1.46
   L-homoserine + Succinyl-CoA → Coenzyme A + O-Succinyl-L-homoserine  (cytosol)
   Genes: 1212561.4.4461.peg

27. RE3009C
   Phosphoadenosine phosphosulfate + Reduced thioredoxin → 2 proton + adenosine 3,5-bismonophosphate(4-) + Sulfite + Oxidized thioredoxin  (cytosol)
   Genes: (B389_RS0108670 and unknown gene) or WP_001073594.1

28. Serine acetyltransferase (EC 2.3.1.30) (SERATi)
   Acetyl-CoA + L-serine → O-Acetyl-L-serine + Coenzyme A  (cytosol)
   Genes: 1212561.4.3829_1.peg

29. L-Serine Ammonia-Lyase Ec:4.3.1.17 (r0060)
   L-serine → Ammonium + Pyruvate  (cytosol)
   Genes: WP_000622071.1 or ((B389_RS0109725 or B389_RS0120975 or B389_RS0114850 or B389_RS0108785) and (B389_RS0114850 or B389_RS0120975 or B389_RS0108785 or B389_RS0109725))